A KEGG organism pathway
Organism: Brevundimonas sp. NIBR11 (Prokaryotes > Bacteria > Alphaproteobacteria > Brevundimonas)
Projected from a reference pathway through KEGG orthologs, so not all of it need apply to this organism.
Only part of this genome's gene assignments is listed here.

Genes:
  icd (KKHFBJBL_00415): isocitrate dehydrogenase [K00031; EC 1.1.1.42]
  ccl (KKHFBJBL_02492): hydroxymethylglutaryl-CoA lyase [K01640; EC 4.1.3.4]
  uctC (KKHFBJBL_00668): alpha-methylacyl-CoA racemase [K01796; EC 5.1.99.4]
  nudC (KKHFBJBL_00029): NAD+ diphosphatase [K03426; EC 3.6.1.22]
  sodA (KKHFBJBL_02275): superoxide dismutase, Fe-Mn family [K04564; EC 1.15.1.1]
  KKHFBJBL_00645: hypothetical protein [K04565; EC 1.15.1.1]

The pathway described above: Peroxisome - Brevundimonas sp. NIBR11
KEGG pathway bren04146
Class: Cellular Processes > Transport and catabolism
